# Cardiolipin Biosynthesis CL(11:0/i-14:0/16:0/18:2(9Z,11Z)) (SMP0187568)

Organism: Homo sapiens
Category: Metabolite Pathway / Metabolic

## Summary
Cardiolipin (CL) is an important component of the inner mitochondrial membrane where it constitutes about 20% of the total lipid composition. It is essential for the optimal function of numerous enzymes that are involved in mitochondrial energy metabolism (Wikipedia). Cardiolipin biosynthesis occurs mainly in the mitochondria, but there also exists an alternative synthesis route for CDP-diacylglycerol that takes place in the endoplasmic reticulum. This second route may supplement this pathway. All membrane-localized enzymes are coloured dark green in the image. First, dihydroxyacetone phosphate (or glycerone phosphate) from glycolysis is used by the cytosolic enzyme glycerol-3-phosphate dehydrogenase [NAD(+)] to synthesize sn-glycerol 3-phosphate. Second, the mitochondrial outer membrane enzyme glycerol-3-phosphate acyltransferase esterifies an acyl-group to the sn-1 position of sn-glycerol 3-phosphate to form 1-acyl-sn-glycerol 3-phosphate (lysophosphatidic acid or LPA). Third, the enzyme 1-acyl-sn-glycerol-3-phosphate acyltransferase converts LPA into phosphatidic acid (PA or 1,2-diacyl-sn-glycerol 3-phosphate) by esterifying an acyl-group to the sn-2 position of the glycerol backbone. PA is then transferred to the inner mitochondrial membrane to continue cardiolipin synthesis. Fourth, magnesium-dependent phosphatidate cytidylyltransferase catalyzes the conversion of PA into CDP-diacylglycerol. Fifth, CDP-diacylglycerol--glycerol-3-phosphate 3-phosphatidyltransferase synthesizes phosphatidylglycerophosphate (PGP). Sixth, phosphatidylglycerophosphatase and protein-tyrosine phosphatase dephosphorylates PGP to form phosphatidylglycerol (PG). Last, cardiolipin synthase catalyzes the synthesis of cardiolipin by transferring a phosphatidyl group from a second CDP-diacylglycerol to PG. It requires a divalent metal cation cofactor.

## Reactions among these elements
1. Dihydroxyacetone phosphate + NADH => Glycerol 3-phosphate + NAD; enzyme: Glycerol-3-phosphate dehydrogenase [NAD(+)], cytoplasmic (GPD1)

## Proteins
Glycerol-3-phosphate dehydrogenase [NAD(+)], cytoplasmic (GPD1, P21695); 1-Acyl-sn-glycerol-3-phosphate acyltransferase epsilon (AGPAT5, Q9NUQ2); Phosphatidate cytidylyltransferase 2 (CDS2, O95674); CDP-diacylglycerol--glycerol-3-phosphate 3-phosphatidyltransferase, mitochondrial (PGS1, Q32NB8); Phosphatidylglycerophosphatase and protein-tyrosine phosphatase 1 (PTPMT1, Q8WUK0); Cardiolipin synthase (CRLS1, Q9UJA2); Glycerol-3-phosphate acyltransferase

## Genes in the diagram
GPAM

## Metabolites
Coenzyme A; Cytidine monophosphate; Cytidine triphosphate; Dihydroxyacetone phosphate; Glycerol 3-phosphate; Hydrogen Ion; Isotetradecanoyl-CoA; NAD; NADH; PG(16:0/16:0); Phosphate; Pyrophosphate; Undecanoyl-CoA; Water

## References
PMID 16678169, PMID 21173190, PMID 22409430, PMID 16460752, PMID 24549054, PMID 7772607, PMID 14702039, PMID 17974005